# Cardiolipin Biosynthesis CL(18:1(9Z)/16:0/18:1(9Z)/18:0) (SMP0070789, PW071805)

Organism: Mus musculus
Category: Metabolite Pathway / Metabolic
Propagated by homology from SMP0028893

## Summary
Cardiolipin (CL) is an important component of the inner mitochondrial membrane where it constitutes about 20% of the total lipid composition. It is essential for the optimal function of numerous enzymes that are involved in mitochondrial energy metabolism (Wikipedia). Cardiolipin biosynthesis occurs mainly in the mitochondria, but there also exists an alternative synthesis route for CDP-diacylglycerol that takes place in the endoplasmic reticulum. This second route may supplement this pathway. All membrane-localized enzymes are coloured dark green in the image. First, dihydroxyacetone phosphate (or glycerone phosphate) from glycolysis is used by the cytosolic enzyme glycerol-3-phosphate dehydrogenase [NAD(+)] to synthesize sn-glycerol 3-phosphate. Second, the mitochondrial outer membrane enzyme glycerol-3-phosphate acyltransferase esterifies an acyl-group to the sn-1 position of sn-glycerol 3-phosphate to form 1-acyl-sn-glycerol 3-phosphate (lysophosphatidic acid or LPA). Third, the enzyme 1-acyl-sn-glycerol-3-phosphate acyltransferase converts LPA into phosphatidic acid (PA or 1,2-diacyl-sn-glycerol 3-phosphate) by esterifying an acyl-group to the sn-2 position of the glycerol backbone. PA is then transferred to the inner mitochondrial membrane to continue cardiolipin synthesis. Fourth, magnesium-dependent phosphatidate cytidylyltransferase catalyzes the conversion of PA into CDP-diacylglycerol. Fifth, CDP-diacylglycerol--glycerol-3-phosphate 3-phosphatidyltransferase synthesizes phosphatidylglycerophosphate (PGP). Sixth, phosphatidylglycerophosphatase and protein-tyrosine phosphatase dephosphorylates PGP to form phosphatidylglycerol (PG). Last, cardiolipin synthase catalyzes the synthesis of cardiolipin by transferring a phosphatidyl group from a second CDP-diacylglycerol to PG. It requires a divalent metal cation cofactor.

## Steps
1. NADH + Dihydroxyacetone phosphate + Hydrogen Ion => NAD + Glycerol 3-phosphate; catalysed by Glycerol-3-phosphate dehydrogenase [NAD(+)], cytoplasmic (Gpd1)
2. Oleoyl-CoA + Glycerol 3-phosphate => Coenzyme A + LPA(18:1(9Z)/0:0); catalysed by Glycerol-3-phosphate acyltransferase 1, mitochondrial (Gpam)
3. LPA(18:1(9Z)/0:0) + Palmityl-CoA => Coenzyme A + PA(18:1(9Z)/16:0); catalysed by 1-acyl-sn-glycerol-3-phosphate acyltransferase epsilon (Agpat5)
4. Transport: PA(18:1(9Z)/16:0) [Mitochondrial Outer Membrane] => PA(18:1(9Z)/16:0) [Mitochondrial Inner Membrane]
5. PA(18:1(9Z)/16:0) + Cytidine triphosphate => CDP-DG(18:1(9Z)/16:0) + Pyrophosphate; catalysed by Phosphatidate cytidylyltransferase 2 (Cds2); EC 2.7.7.41
6. CDP-DG(18:1(9Z)/16:0) + Glycerol 3-phosphate => Cytidine monophosphate + PGP(18:1(9Z)/16:0); catalysed by CDP-diacylglycerol--glycerol-3-phosphate 3-phosphatidyltransferase, mitochondrial (Pgs1); EC 2.7.8.5
7. PGP(18:1(9Z)/16:0) + Water => PG(18:1(9Z)/16:0) + Phosphate; catalysed by Phosphatidylglycerophosphatase and protein-tyrosine phosphatase 1 (Ptpmt1)
8. CDP-DG(18:1(9Z)/18:0) + PG(18:1(9Z)/16:0) => Cytidine monophosphate + CL(18:1(9Z)/16:0/18:1(9Z)/18:0); catalysed by Cardiolipin synthase (CMP-forming) (Crls1)

## Linked pathways
Glycolysis via Dihydroxyacetone phosphate

## Proteins
Glycerol-3-phosphate acyltransferase 1, mitochondrial (Gpam, Q61586); Phosphatidylglycerophosphatase and protein-tyrosine phosphatase 1 (Ptpmt1, Q66GT5); CDP-diacylglycerol--glycerol-3-phosphate 3-phosphatidyltransferase, mitochondrial (Pgs1, Q8BHF7); Phosphatidate cytidylyltransferase 2 (Cds2, Q99L43); 1-acyl-sn-glycerol-3-phosphate acyltransferase epsilon (Agpat5, Q9D1E8); Cardiolipin synthase (CMP-forming) (Crls1, Q80ZM8); Glycerol-3-phosphate dehydrogenase [NAD(+)], cytoplasmic (Gpd1, P13707)

## Metabolites
CDP-DG(18:1(9Z)/16:0); CDP-DG(18:1(9Z)/18:0); CL(18:1(9Z)/16:0/18:1(9Z)/18:0); Coenzyme A; Cytidine monophosphate; Cytidine triphosphate; Dihydroxyacetone phosphate; Glycerol 3-phosphate; Hydrogen Ion; LPA(18:1(9Z)/0:0); NAD; NADH; Oleoyl-CoA; PA(18:1(9Z)/16:0); PG(18:1(9Z)/16:0); PGP(18:1(9Z)/16:0); Palmityl-CoA; Phosphate; Pyrophosphate; Water

## References
PMID 22409430